alpha-Linolenic acid metabolism - Citrobacter sp. Y3
KEGG pathway ciy00592
Organism: Citrobacter sp. Y3 (Prokaryotes > Bacteria > Enterobacteria > Citrobacter)
The steps and any description are KEGG's general ones. This genome's genes are matched to them by orthology.
Only part of this genome's gene assignments is listed here.
Class: Metabolism > Lipid metabolism

## Reactions
  3-Oxo-OPC8-CoA => OPC6-CoA. OPC6-CoA + Acetyl-CoA <=> CoA + 3-Oxo-OPC8-CoA (R07891, EC 2.3.1.16). Catalysed by acetyl-CoA acyltransferase: fadI (HAP28_17615), fadA (HAP28_24645).
  3-Oxo-OPC6-CoA => OPC4-CoA. OPC4-CoA + Acetyl-CoA <=> CoA + 3-Oxo-OPC6-CoA (R07895, EC 2.3.1.16). Catalysed by acetyl-CoA acyltransferase: fadI, fadA.
  3-Oxo-OPC4-CoA => (+)-7-Isojasmonic acid CoA. (+)-7-Isojasmonic acid CoA + Acetyl-CoA <=> CoA + 3-Oxo-OPC4-CoA (R07899, EC 2.3.1.16). Catalysed by acetyl-CoA acyltransferase: fadI, fadA.
  Phosphatidylcholine => (9Z,12Z,15Z)-Octadecatrienoic acid. Phosphatidylcholine + H2O <=> 1-Acyl-sn-glycero-3-phosphocholine + (9Z,12Z,15Z)-Octadecatrienoic acid (R07859, EC 3.1.1.4). Catalysed by phospholipase A1/A2: pldA (HAP28_24755).
  Phosphatidylcholine => (9Z,12Z,15Z)-Octadecatrienoic acid. Phosphatidylcholine + H2O <=> 2-Acyl-sn-glycero-3-phosphocholine + (9Z,12Z,15Z)-Octadecatrienoic acid (R07860, EC 3.1.1.32). Catalysed by phospholipase A1/A2: pldA.
